AGORA 1.03 Faecalibacterium cf. prausnitzii KLE1255: NAD metabolism
Organism: Faecalibacterium cf. prausnitzii KLE1255
10 reactions and 9 genes.

- ATP + Nicotinamide adenine dinucleotide -> ADP + proton + Nicotinamide adenine dinucleotide phosphate in the cytosol. NAD Kinase (EC 2.7.1.23), encoded by 748224.3.peg.1295.
- dTTP + Nicotinamide adenine dinucleotide -> dTDP + proton + Nicotinamide adenine dinucleotide phosphate in the cytosol. NAD kinase (dTTP) (EC 2.7.1.23), encoded by 748224.3.peg.1295.
- hydrogenphosphate + N-Ribosylnicotinamide <-> proton + Nicotinamide + alpha-D-Ribose 1-phosphate in the cytosol. Purine-Nucleoside Phosphorylase (EC 2.4.2, 2.4.2.1), encoded by 748224.3.peg.2607 or 748224.3.peg.751.
- proton + Nicotinate + alpha-D-Ribose 1-phosphate <-> Nicotinate D-ribonucleoside + hydrogenphosphate in the cytosol. nucleotide phosphatase (EC 2.4.2.1), encoded by 748224.3.peg.2607 or 748224.3.peg.751.
- ATP + Deamino-NAD+ + Ammonium -> AMP + proton + Nicotinamide adenine dinucleotide + Diphosphate in the cytosol. NAD synthase (nh3) (EC 6.3.1.5, 6.3.5.1), encoded by 748224.3.peg.748.
- ATP + Deamino-NAD+ + L-glutamine + Water -> AMP + L-glutamate(1-) + proton + Nicotinamide adenine dinucleotide + Diphosphate in the cytosol. NAD Synthase (Glutamine-Hydrolysing) (EC 6.3.5.1), encoded by 748224.3.peg.748.
- proton + Nicotinate + 5-Phospho-alpha-D-ribose 1-diphosphate -> Nicotinate D-ribonucleotide + Diphosphate in the cytosol. NAPRTase (EC 2.4.2.11), encoded by 748224.3.peg.91.
- ATP + proton + Nicotinate D-ribonucleotide -> Deamino-NAD+ + Diphosphate in the cytosol. Nicotinate-Nucleotide Adenylyltransferase (EC 2.7.7.1, 2.7.7.18), encoded by 748224.3.peg.2050.
- 5,6-Dimethylbenzimidazole + Nicotinate D-ribonucleotide -> N1-(5-Phospho-alpha-D-ribosyl)-5,6-dimethylbenzimidazole + proton + Nicotinate in the cytosol. Nicotinate-nucleotide dimethylbenzimidazole phosphoribosyltransferase (EC 2.4.2.21), encoded by 748224.3.peg.1536.
- Water + Nicotinate D-ribonucleotide -> Nicotinate D-ribonucleoside + hydrogenphosphate in the cytosol. Nicotinate D-Ribonucleotide Phosphohydrolase (EC 3.1.3.-, 3.1.3.5), encoded by 748224.3.peg.1341 or 748224.3.peg.446.

Genes: 748224.3.peg.1295, 748224.3.peg.748, 748224.3.peg.91, 748224.3.peg.2050, 748224.3.peg.1536, 748224.3.peg.2607, 748224.3.peg.751, 748224.3.peg.1341, 748224.3.peg.446